ViNE (diCenzo-GC/ViNE_Reconstruction): xyloglucan biosynthesis
Organism: an organism or community that the file does not name
12 reactions and 8 genes.

1. xyloglucan 4-glucosyltransferase (Leave_MNXR115757b_G)
   Leave_UDP-GLUCOSE → Leave_PROTON[G] + Leave_UDP[G] + Leave_1-4-beta-D-Glucan[G]  (G)
   Genes: Leave_MtrunA17Chr4g0000581

2. xyloglucan 6-xylosyltransferase (Leave_MNXR122831_G)
   Leave_UDP-D-XYLOSE[G] + Leave_1-4-beta-D-Glucan[G] → Leave_PROTON[G] + Leave_UDP[G] + Leave_GXGG-Xyloglucans[G]  (G)

3. RXN-12415 (Leave_MNXR117537_G)
   2 Leave_UDP-D-XYLOSE[G] + Leave_GXGG-Xyloglucans[G] → 2 Leave_PROTON[G] + 2 Leave_UDP[G] + Leave_Xyloglucans-Xylose[G]  (G)

4. RXN-9462 (Leave_MNXR122832_G)
   Leave_UDP-GALACTOSE + Leave_Xyloglucans-Xylose[G] → Leave_PROTON[G] + Leave_UDP[G] + Leave_Xyloglucans-Galactose-3[G]  (G)
   Genes: Leave_MtrunA17Chr4g0073401

5. RXN-12418 (Leave_MNXR117540_G)
   Leave_UDP-GALACTOSE + Leave_Xyloglucans-Galactose-3[G] → Leave_PROTON[G] + Leave_UDP[G] + Leave_Xyloglucans-Galactose-23[G]  (G)

6. RXN-9463 (Leave_MNXR122833_G)
   Leave GUANOSINE DIPHOSPHATE FUCOSE[G] + Leave_Xyloglucans-Galactose-23[G] → Leave_XLFG-Xyloglucans[G] + Leave_PROTON[G] + Leave_GDP[G]  (G)
   Genes: Leave_MtrunA17Chr1g0196981 or Leave_MtrunA17Chr8g0388711

7. xyloglucan 4-glucosyltransferase (Root_MNXR115757b_G)
   Root_UDP-GLUCOSE → Root_PROTON[G] + Root_UDP[G] + Root_1-4-beta-D-Glucan[G]  (G)
   Genes: Root_MtrunA17Chr4g0000581

8. xyloglucan 6-xylosyltransferase (Root_MNXR122831_G)
   Root_UDP-D-XYLOSE[G] + Root_1-4-beta-D-Glucan[G] → Root_PROTON[G] + Root_UDP[G] + Root_GXGG-Xyloglucans[G]  (G)

9. RXN-12415 (Root_MNXR117537_G)
   2 Root_UDP-D-XYLOSE[G] + Root_GXGG-Xyloglucans[G] → 2 Root_PROTON[G] + 2 Root_UDP[G] + Root_Xyloglucans-Xylose[G]  (G)

10. RXN-9462 (Root_MNXR122832_G)
   Root_UDP-GALACTOSE + Root_Xyloglucans-Xylose[G] → Root_PROTON[G] + Root_UDP[G] + Root_Xyloglucans-Galactose-3[G]  (G)
   Genes: Root_MtrunA17Chr4g0073401

11. RXN-12418 (Root_MNXR117540_G)
   Root_UDP-GALACTOSE + Root_Xyloglucans-Galactose-3[G] → Root_PROTON[G] + Root_UDP[G] + Root_Xyloglucans-Galactose-23[G]  (G)

12. RXN-9463 (Root_MNXR122833_G)
   Root GUANOSINE DIPHOSPHATE FUCOSE[G] + Root_Xyloglucans-Galactose-23[G] → Root_XLFG-Xyloglucans[G] + Root_PROTON[G] + Root_GDP[G]  (G)
   Genes: Root_MtrunA17Chr1g0196981 or Root_MtrunA17Chr8g0388711

Genes: Leave_MtrunA17Chr4g0000581, Leave_MtrunA17Chr4g0073401, Leave_MtrunA17Chr1g0196981, Leave_MtrunA17Chr8g0388711, Root_MtrunA17Chr4g0000581, Root_MtrunA17Chr4g0073401, Root_MtrunA17Chr1g0196981, Root_MtrunA17Chr8g0388711